iEhep (maureencarey/paradigm): Cell Envelope Biosynthesis
Organism: an organism or community that the file does not name
26 reactions.
The model file names no subsystems; reactions are grouped by the subsystem or pathway that their identifiers have in BiGG, VMH, KEGG or MetaCyc, so a group may be only a fragment of its pathway.

- GDP + H+ + D-Mannose 1-phosphate → GDP-D-mannose + Phosphate in the cytoplasm. Mannose-1-phosphate guanylyltransferase (GDP) (EC 2.7.7.22), no gene assigned. Rhea 12908, 12905; KEGG R00883; MetaNetX MNXR101376.
- D-Glucose 1-phosphate + H+ + UTP → Diphosphate + UDPglucose in the cytoplasm. UTP-glucose-1-phosphate uridylyltransferase (irreversible) (EC 2.7.7.9, 2.7.7.64), no gene assigned. Rhea 19889, 19891; KEGG R00289; MetaNetX MNXR143121.
- CTP + D-Glucose 1-phosphate + H+ → CDP-glucose + Diphosphate in the cytoplasm. Alpha-D-glucose cytidylyltransferase (EC 2.7.7.33), no gene assigned. KEGG R00956; MetaNetX MNXR99842.
- DTTP + D-Glucose 1-phosphate + H+ → DTDPglucose + Diphosphate in the cytoplasm. Glucose-1-phosphate thymidylyltransferase (EC 2.7.7.24), no gene assigned. Rhea 15227, 15225; KEGG R02328; MetaNetX MNXR99846.
- Undecaprenyl phosphate + Uridine 5''-diphospho-{beta}-4-deoxy-4-amino-L-arabinose → Undecaprenyl phosphate-4-amino-4-deoxy-L-arabinose + UDP in the cytoplasm. Undecaprenyl phosphate 4-amino-4-deoxy L-arabinose synthase, no gene assigned. MetaNetX MNXR105134.
- ATP [cytoplasm] + CoA [cytoplasm] + Decanoate (n-C10:0) [extracellular] + H+ [extracellular] → AMP [cytoplasm] + Decanoyl-CoA (n-C10:0CoA) [cytoplasm] + H+ [cytoplasm] + Diphosphate [cytoplasm]. Fatty-acid-CoA ligase (decanoate transport via vectoral Co-A coupling), no gene assigned. MetaNetX MNXR99142.
- ATP [cytoplasm] + CoA [cytoplasm] + H+ [extracellular] + Tetradecanoate (n-C14:0) [extracellular] → AMP [cytoplasm] + H+ [cytoplasm] + Diphosphate [cytoplasm] + Tetradecanoyl-CoA (n-C14:0CoA) [cytoplasm]. Fatty-acid-CoA ligase (tetradecanoate transport via vectoral Co-A coupling), no gene assigned. MetaNetX MNXR99147.
- ATP [cytoplasm] + CoA [cytoplasm] + H+ [extracellular] + Hexadecanoate (n-C16:0) [extracellular] → AMP [cytoplasm] + H+ [cytoplasm] + Palmitoyl-CoA (n-C16:0CoA) [cytoplasm] + Diphosphate [cytoplasm]. Fatty-acid-CoA ligase (hexadecanoate transport via vectoral Co-A coupling), no gene assigned. Rhea 51716, 51718; MetaNetX MNXR99155.
- ATP [cytoplasm] + CoA [cytoplasm] + Dodecanoate (n-C12:0) [extracellular] + H+ [extracellular] → AMP [cytoplasm] + Dodecanoyl-CoA (n-C12:0CoA) [cytoplasm] + H+ [cytoplasm] + Diphosphate [cytoplasm]. Fatty-acid-CoA ligase (dodecanoate transport via vectoral Co-A coupling), no gene assigned. MetaNetX MNXR99144.
- ATP [cytoplasm] + CoA [cytoplasm] + H+ [extracellular] + Octanoate (n-C8:0) [extracellular] → AMP [cytoplasm] + H+ [cytoplasm] + Octanoyl-CoA (n-C8:0CoA) [cytoplasm] + Diphosphate [cytoplasm]. Fatty-acid-CoA ligase (octanoate transport via vectoral Co-A coupling), no gene assigned. Rhea 51826, 51827; MetaNetX MNXR99206.
- ATP [cytoplasm] + CoA [cytoplasm] + H+ [extracellular] + Hexanoate (n-C6:0) [extracellular] → AMP [cytoplasm] + H+ [cytoplasm] + Hexanoyl-CoA (n-C6:0CoA) [cytoplasm] + Diphosphate [cytoplasm]. Fatty-acid-CoA ligase (hexanoate transport via vectoral Co-A coupling), no gene assigned. MetaNetX MNXR99204.
- H2O + Hexanoyl-CoA (n-C6:0CoA) → CoA + H+ + Hexanoate (n-C6:0) in the cytoplasm. Fatty-acid-CoA thioesterase (hexanoate), no gene assigned. MetaNetX MNXR99139.
- H2O + Hexadecenoyl-CoA (n-C16:1CoA) → CoA + H+ + Hexadecenoate (n-C16:1) in the cytoplasm. Fatty-acid-CoA thioesterase (hexadecenoate), no gene assigned. MetaNetX MNXR99132.
- Acyl carrier protein + ATP + Hexadecenoate (n-C16:1) → AMP + Cis-hexadec-9-enoyl-[acyl-carrier protein] (n-C16:1) + Diphosphate in the cytoplasm. Acyl-[acyl-carrier-protein] synthetase  (n-C16:1), no gene assigned. MetaNetX MNXR95143.
- H2O + Cis-hexadec-9-enoyl-[acyl-carrier protein] (n-C16:1) → Acyl carrier protein + H+ + Hexadecenoate (n-C16:1) in the cytoplasm. Fatty-acyl-ACP hydrolase (EC 3.1.2.14), no gene assigned. MetaNetX MNXR99103.
- Acyl carrier protein + ATP + Octadecenoate (n-C18:1) → AMP + Cis-octadec-11-enoyl-[acyl-carrier protein] (n-C18:1) + Diphosphate in the cytoplasm. Acyl-[acyl-carrier-protein] synthetase  (n-C18:1), no gene assigned. MetaNetX MNXR95144.
- Acyl carrier protein + ATP + Octadecanoate (n-C18:0) → AMP + Octadecanoyl-ACP (n-C18:0ACP) + Diphosphate in the cytoplasm. Acyl-[acyl-carrier-protein] synthetase  (n-C18:0) (EC 6.2.1.20), no gene assigned. MetaNetX MNXR95145.
- Acyl carrier protein + ATP + Octanoate (n-C8:0) → AMP + Octanoyl-ACP (n-C8:0ACP) + Diphosphate in the cytoplasm. Acyl-[acyl-carrier-protein] synthetase  (n-C8:0) (EC 6.2.1.), no gene assigned. MetaNetX MNXR95148.
- Acyl carrier protein + ATP + Tetradecanoate (n-C14:0) → AMP + Myristoyl-ACP (n-C14:0ACP) + Diphosphate in the cytoplasm. Acyl-[acyl-carrier-protein] synthetase (n-C14:0) (EC 6.2.1.20), no gene assigned. MetaNetX MNXR95138.
- Acyl carrier protein + ATP + Hexadecanoate (n-C16:0) → AMP + Palmitoyl-ACP (n-C16:0ACP) + Diphosphate in the cytoplasm. Acyl-[acyl-carrier-protein] synthetase  (n-C16:0) (EC 6.2.1.20), no gene assigned. MetaNetX MNXR95142.
- Acyl carrier protein + ATP + Dodecanoate (n-C12:0) → AMP + Dodecanoyl-ACP (n-C12:0ACP) + Diphosphate in the cytoplasm. Acyl-[acyl-carrier-protein] synthetase  (n-C12:0) (EC 6.2.1.), no gene assigned. MetaNetX MNXR95146.
- Dodecanoyl-ACP (n-C12:0ACP) + H2O → Acyl carrier protein + Dodecanoate (n-C12:0) + H+ in the cytoplasm. Fatty-acyl-ACP hydrolase (EC 3.1.2.21), no gene assigned. MetaNetX MNXR99087.
- Acyl carrier protein + ATP + Tetradecenoate (n-C14:1) → AMP + Diphosphate + Cis-tetradec-7-enoyl-[acyl-carrier protein] (n-C14:1) in the cytoplasm. Acyl-[acyl-carrier-protein] synthetase  (n-C14:1) (EC 6.2.1.20), no gene assigned. MetaNetX MNXR95141.
- Acyl carrier protein + ATP + Decanoate (n-C10:0) → AMP + Decanoyl-ACP (n-C10:0ACP) + Diphosphate in the cytoplasm. Acyl-[acyl-carrier-protein] synthetase  (n-C10:0) (EC 6.2.1.20), no gene assigned. MetaNetX MNXR95147.
- H2O + 1D-myo-Inositol 1-phosphate → Myo-Inositol + Phosphate in the cytoplasm. Myo-inositol 1-phosphatase (EC 3.1.3.25), no gene assigned. Rhea 27673, 27671; KEGG R01185; MetaNetX MNXR101570.
- H2O + Stearoyl-CoA (n-C18:0CoA) → CoA + H+ + Octadecanoate (n-C18:0) in the cytoplasm. Fatty-acid-CoA thioesterase (octadecanoate) (EC 3.1.2.2), no gene assigned. Rhea 30140, 30141; KEGG R08174; MetaNetX MNXR99133.